A KEGG organism pathway
Organism: Buchnera aphidicola LL01 (Acyrthosiphon pisum) (Prokaryotes > Bacteria > Enterobacteria > Buchnera)
Genes are placed on KEGG's reference pathway by orthology. The organism may not use every step.

## Reactions
  Thiamin diphosphate => Thiamin triphosphate. Thiamin diphosphate + ADP <=> Thiamin triphosphate + AMP (R11319, EC 2.7.4.3). Catalysed by adenylate kinase: adk (CWO_02570).
  D-Glyceraldehyde 3-phosphate + Pyruvate => 1-Deoxy-D-xylulose 5-phosphate. Pyruvate + D-Glyceraldehyde 3-phosphate <=> 1-Deoxy-D-xylulose 5-phosphate + CO2 (R05636, EC 2.2.1.7). Catalysed by 1-deoxy-D-xylulose-5-phosphate synthase: CWO_02455.
  [Enzyme]-cysteine + L-Cysteine => [Enzyme]-S-sulfanylcysteine. [Enzyme]-cysteine + L-Cysteine <=> [Enzyme]-S-sulfanylcysteine + L-Alanine (R07460, EC 2.8.1.7). Catalysed by cysteine desulfurase: CWO_03140.

This pathway is Thiamine metabolism - Buchnera aphidicola LL01 (Acyrthosiphon pisum).
KEGG pathway bua00730
Class: Metabolism > Metabolism of cofactors and vitamins
